Reduced_model_CF_ZeLa_P8_Bio148 (LewisLabUCSD/iCHO3K): INOSITOL PHOSPHATE METABOLISM
Organism: an organism or community that the file does not name
50 reactions and 103 genes.

1. Phosphatidylinositol-3, 4, 5-Trisphosphate 3-Phosphatase (HMR_6584)
   h2o + 1-phosphatidyl-1d-myo-inositol 5-phosphate(3-) → phosphate + 1-phosphatidyl-1d-myo-inositol(1-)  (Golgi apparatus)
   Genes: LOC100753123 or Pten

2. Phosphatidylinositol N-Acetylglucosaminyltransferase (HMR_7185)
   udp-n-acetyl-d-glucosamine + 1-phosphatidyl-1d-myo-inositol(1-) → proton + udp c9h11n2o12p2 + 6-(n-acetyl-alpha-d-glucosaminyl)-1-phosphatidyl-1d-myo-inositol(1-)  (endoplasmic reticulum)
   Genes: Pigq or Pigh or Pigc or Pyurf or Piga or LOC100769454 or Pigy

3. N-Acetylglucosaminylphosphatidylinositol Deacetylase (HMR_7186)
   h2o + 6-(n-acetyl-alpha-d-glucosaminyl)-1-phosphatidyl-1d-myo-inositol(1-) → acetate + 6-(alpha-d-glucosaminyl)-1-phosphatidyl-1d-myo-inositol  (endoplasmic reticulum)
   Genes: Pigl

4. HMR_7187
   palmitoyl-coa (n-c16:0coa) + 6-(alpha-d-glucosaminyl)-1-phosphatidyl-1d-myo-inositol → coenzyme a + glucosaminyl-acylphosphatidylinositol  (endoplasmic reticulum)
   Genes: Pigw

5. Myo-Inositol-1-Phosphate Synthase (MI1PS), EC 5.5.1.4
   d-glucose 6-phosphate → 1d-myo-inositol 1-phosphate(2-)  (cytosol)
   Genes: Isyna1

6. myo-inositol 1-phosphatase (MI1PP), EC 3.1.3.25
   h2o + 1d-myo-inositol 1-phosphate(2-) → phosphate + myo-inositol  (cytosol)
   Genes: Impa1 or Impa2 or Mtmr1 or Mtmr2

7. 1D-Myo-Inositol-3-Phosphate Lyase (Isomerizing) (MI3PS), EC 5.5.1.4
   d-glucose 6-phosphate → 1d-myo-inositol 3-phosphate(2-)  (cytosol)
   Genes: Isyna1

8. myo-inositol 3-phosphatase (MI3PP), EC 3.1.3.25
   h2o + 1d-myo-inositol 3-phosphate(2-) → phosphate + myo-inositol  (cytosol)
   Genes: Impa1 or Impa2

9. phosphatidylinositol-3-phosphate 3-phosphatase, nuclear (PI3P3Pn)
   h2o + 1-phosphatidyl-1d-myo-inositol 3-phosphate(3-) → phosphate + 1-phosphatidyl-1d-myo-inositol(1-)  (nucleus)
   Genes: Pten

10. phosphatidylinositol 5-kinase, nuclear (PIK5n)
   atp c10h12n5o13p3 + 1-phosphatidyl-1d-myo-inositol(1-) → proton + adp c10h12n5o10p2 + 1-phosphatidyl-1d-myo-inositol 5-phosphate(3-)  (nucleus)
   Genes: Pip5k1a or Pip5k1c or LOC100750926

11. HMR 6545 (HMR_6545)
   h2o + 1-phosphatidyl-1d-myo-inositol 3,5-bisphosphate(5-) → phosphate + 1-phosphatidyl-1d-myo-inositol 3-phosphate(3-)  (cytosol)
   Genes: Mtmr7 or Phpt1 or Mtmr1 or Mtmr2 or Tns2 or Nt5dc3 or Fig4 or Plppr5 or Nt5c or Sgpp1 or Ctdspl2 or Ptprq or Mtmr6 or Dusp11 or Ptpdc1 or Plpp7 or Sgpp2 or Mtmr14 or Inppl1 or Pmpca or Inpp5f or Nt5m or Plpp6 or Sacm1l or LOC100758361

12. phosphatidylinositol 3-phosphate 4-kinase (PI3P4K)
   atp c10h12n5o13p3 + 1-phosphatidyl-1d-myo-inositol 3-phosphate(3-) → proton + adp c10h12n5o10p2 + 1-phosphatidyl-1d-myo-inositol 3,4-bisphosphate(5-)  (cytosol)
   Genes: LOC100750926 or Pip5k1a or Pip5k1c or Pip4k2b or Pip4k2a

13. Phosphatidylinositol-3, 4, 5-Trisphosphate 3-Phosphatase (PI34P3P), EC 3.1.3.64, 3.1.3.67
   h2o + 1-phosphatidyl-1d-myo-inositol 3,4-bisphosphate(5-) → phosphate + 1-phosphatidyl-1d-myo-inositol 4-phosphate(3-)  (cytosol)
   Genes: Pten or LOC100753123

14. phosphatidylinositol 4-phosphate 3-kinase (PI4P3K)
   atp c10h12n5o13p3 + 1-phosphatidyl-1d-myo-inositol 4-phosphate(3-) → proton + adp c10h12n5o10p2 + 1-phosphatidyl-1d-myo-inositol 3,4-bisphosphate(5-)  (cytosol)
   Genes: ((Pik3ca or Pik3cb or Pik3cd) and (Pik3r1 or Pik3r2 or LOC100774067)) or (Pik3cg and (Pik3r5 or Pik3r6)) or Pik3c2g or Pik3c2a or Pik3c2b

15. phosphatidylinositol 3,4-bisphosphate 5-kinase (PI34P5K)
   atp c10h12n5o13p3 + 1-phosphatidyl-1d-myo-inositol 3,4-bisphosphate(5-) → proton + adp c10h12n5o10p2 + 1-phosphatidyl-1d-myo-inositol 3,4,5-trisphosphate(7-)  (cytosol)
   Genes: LOC100750926 or Pip5k1a or Pip5k1c

16. Phosphatidylinositol-3, 4, 5-Trisphosphate 3-Phosphatase (HMR_6558)
   h2o + 1-phosphatidyl-1d-myo-inositol 3,4,5-trisphosphate(7-) → phosphate + 1-phosphatidyl-1d-myo-inositol 3,5-bisphosphate(5-)  (cytosol)
   Genes: LOC100753123 or Pten

17. 1-Phosphatidylinositol-4-Phosphate 5-Kinase (HMR_6595)
   atp c10h12n5o13p3 + 1-phosphatidyl-1d-myo-inositol 3,5-bisphosphate(5-) → proton + adp c10h12n5o10p2 + 1-phosphatidyl-1d-myo-inositol 3,4,5-trisphosphate(7-)  (cytosol)
   Genes: LOC100750926 or Pip5k1a or Pip5kl1 or Pip5k1c

18. phosphatidylinositol-3,4,5-trisphosphate 3-phosphatase (PI345P3P)
   h2o + 1-phosphatidyl-1d-myo-inositol 3,4,5-trisphosphate(7-) → phosphate + phosphatidylinositol 4,5-bisphosphate  (cytosol)
   Genes: Pten or LOC100753123

19. phosphatidylinositol 4,5-bisphosphate 3-kinase (PI45P3K)
   atp c10h12n5o13p3 + phosphatidylinositol 4,5-bisphosphate → proton + adp c10h12n5o10p2 + 1-phosphatidyl-1d-myo-inositol 3,4,5-trisphosphate(7-)  (cytosol)
   Genes: (Pik3ca or Pik3cb or Pik3cd) and (Pik3r1 or Pik3r2 or LOC100774067)

20. phosphatidylinositol-3,4,5-trisphosphate 5-phosphatase (PI345P5P)
   h2o + 1-phosphatidyl-1d-myo-inositol 3,4,5-trisphosphate(7-) → phosphate + 1-phosphatidyl-1d-myo-inositol 3,4-bisphosphate(5-)  (cytosol)
   Genes: Inpp5b or Inpp5j or Inpp5d or Inppl1 or Synj2 or Inpp5e or Synj1 or Inpp5j or Synj1 or Inpp5a

21. phosphatidylinositol-4,5-bisphosphate 4-phosphatase (PI45P4P)
   h2o + phosphatidylinositol 4,5-bisphosphate → phosphate + 1-phosphatidyl-1d-myo-inositol 5-phosphate(3-)  (cytosol)
   Genes: Pip4p1 or Pip4p2

22. Phosphatidylinositol-3, 4, 5-Trisphosphate 3-Phosphatase (HMR_6583)
   h2o + 1-phosphatidyl-1d-myo-inositol 5-phosphate(3-) → phosphate + 1-phosphatidyl-1d-myo-inositol(1-)  (cytosol)
   Genes: LOC100753123 or Pten

23. phosphatidylinositol 3-kinase (PIK3)
   atp c10h12n5o13p3 + 1-phosphatidyl-1d-myo-inositol(1-) → proton + adp c10h12n5o10p2 + 1-phosphatidyl-1d-myo-inositol 3-phosphate(3-)  (cytosol)
   Genes: ((Pik3ca or Pik3cb or Pik3cd) and (Pik3r1 or Pik3r2 or LOC100774067)) or (Pik3cg and (Pik3r5 or Pik3r6)) or (Pik3c3 and Pik3r4) or Pik3c2g or Pik3c2a or Pik3c2b

24. phosphatidylinositol 3-phosphate 5-kinase (PI3P5K)
   atp c10h12n5o13p3 + 1-phosphatidyl-1d-myo-inositol 3-phosphate(3-) → proton + adp c10h12n5o10p2 + 1-phosphatidyl-1d-myo-inositol 3,5-bisphosphate(5-)  (cytosol)
   Genes: LOC100750926 or Pip5k1c or Pip5k1a or Pikfyve

25. phosphatidylinositol 5-kinase (PIK5)
   atp c10h12n5o13p3 + 1-phosphatidyl-1d-myo-inositol(1-) → proton + adp c10h12n5o10p2 + 1-phosphatidyl-1d-myo-inositol 5-phosphate(3-)  (cytosol)
   Genes: Pip5k1a or Pip5k1c or LOC100750926

26. phosphatidylinositol-5-phosphate 3-kinase (PI5P3K)
   atp c10h12n5o13p3 + 1-phosphatidyl-1d-myo-inositol 5-phosphate(3-) → proton + adp c10h12n5o10p2 + 1-phosphatidyl-1d-myo-inositol 3,5-bisphosphate(5-)  (cytosol)
   Genes: (Pik3r1 and Pik3cb) or (Pik3r5 and Pik3cg) or (Pik3r1 and Pik3ca) or Pik3c2b or Pik3c2a or (Pik3cd and Pik3r2) or (Pik3r2 and Pik3cb) or Pik3c2g or (Pik3ca and LOC100774067) or Pik3cg or (Pik3cb and LOC100774067) or (Pik3cd and Pik3r1) or (Pik3r2 and Pik3ca) or Pik3c3 or (Pik3cd and LOC100774067)

27. phosphatidylinositol-5-phosphate 4-kinase (PI5P4K)
   atp c10h12n5o13p3 + 1-phosphatidyl-1d-myo-inositol 5-phosphate(3-) → proton + adp c10h12n5o10p2 + phosphatidylinositol 4,5-bisphosphate  (cytosol)
   Genes: Pip4k2c or Pip4k2a or Pip4k2b

28. phosphatidylinositol-4,5-bisphosphate 5-phosphatase (PI45P5P)
   h2o + phosphatidylinositol 4,5-bisphosphate → phosphate + 1-phosphatidyl-1d-myo-inositol 4-phosphate(3-)  (cytosol)
   Genes: Inpp5b or Synj1 or Inpp5e or Inpp5j or Inpp5k or Synj2 or Ocrl

29. phosphatidylinositol 4-phosphate phospholipase C (PI4PLC)
   h2o + 1-phosphatidyl-1d-myo-inositol 4-phosphate(3-) → proton + Diacylglycerol + 1d-myo-inositol 1,4-bisphosphate  (cytosol)
   Genes: Plcz1 or Plcd3 or Plcxd2 or Plcd1 or Plce1 or Plcg2 or Plcb4 or Plcb1 or Plcb3 or Plcg1 or Plcl1 or Plcb2 or Plch2 or Plch1 or Plcd4

30. inositol-1,4-bisphosphate 1-phosphatase (MI14PP), EC 3.1.3.57
   h2o + 1d-myo-inositol 1,4-bisphosphate → phosphate + 1d-myo-inositol 4-phosphate(2-)  (cytosol)
   Genes: LOC100755639 or Inpp1

31. myo-inositol 4-phosphatase (MI4PP), EC 3.1.3.25
   h2o + 1d-myo-inositol 4-phosphate(2-) → phosphate + myo-inositol  (cytosol)
   Genes: Impa1 or Impa2

32. phosphatidylinositol 4,5-bisphosphate phospholipase C (PI45PLC)
   h2o + phosphatidylinositol 4,5-bisphosphate → proton + Diacylglycerol + 1d myo inositol 1 4 5 trisphosphate c6h9o15p3  (cytosol)
   Genes: Plcz1 or Plcd3 or Plcxd2 or Plch1 or Plce1 or Plcg2 or Plcb4 or Plcb1 or Plcb3 or Plcg1 or Plcl1 or Plcd4 or Plcb2 or Plch2 or Plcd1

33. inositol-1,4,5-trisphosphate 3-kinase (MI145PK)
   atp c10h12n5o13p3 + 1d myo inositol 1 4 5 trisphosphate c6h9o15p3 → proton + adp c10h12n5o10p2 + 1d myo inositol 1 3 4 5 tetrakisphosphate c6h8o18p4  (cytosol)
   Genes: Itpka or Itpkc or Itpkb

34. D-Myo-Inositol 1, 3, 4, 5-Tetrakisphosphate 3-Phosphohydrolase (HMR_6564)
   h2o + 1d myo inositol 1 3 4 5 tetrakisphosphate c6h8o18p4 → phosphate + 1d myo inositol 1 4 5 trisphosphate c6h9o15p3  (cytosol)
   Genes: Minpp1

35. inositol-1,4,5-trisphosphate 5-phosphatase (MI145PP)
   h2o + 1d myo inositol 1 4 5 trisphosphate c6h9o15p3 → phosphate + 1d-myo-inositol 1,4-bisphosphate  (cytosol)
   Genes: Inpp5d or Synj1 or Inppl1 or Inpp5j or Synj1 or Inpp5j or Inpp5b or Inpp5e or Inpp5a

36. inositol-1,3,4,5-trisphosphate 5-phosphatase (MI1345PP)
   h2o + 1d myo inositol 1 3 4 5 tetrakisphosphate c6h8o18p4 → phosphate + 1d-myo-inositol 1,3,4-trisphosphate  (cytosol)
   Genes: Inpp5d or Synj1 or Inppl1 or Inpp5j or Synj1 or Inpp5j or Inpp5b or Inpp5e or Inpp5a

37. ATP:1D-Myo-Inositol-1, 3, 4-Trisphosphate 5-Phosphotransferase (HMR_6566)
   atp c10h12n5o13p3 + 1d-myo-inositol 1,3,4-trisphosphate → proton + adp c10h12n5o10p2 + 1d myo inositol 1 3 4 5 tetrakisphosphate c6h8o18p4  (cytosol)
   Genes: Itpk1

38. phosphatidylinositol phospholipase C (PIPLC)
   h2o + 1-phosphatidyl-1d-myo-inositol(1-) → proton + Diacylglycerol + 1d-myo-inositol 1-phosphate(2-)  (cytosol)
   Genes: Plcb1 or Plcg2 or Plch1 or Plcd3 or Plcz1 or Plcd4 or Plch2 or Plcg1 or Plce1 or Plcxd2 or Plcb4 or Plcb3 or Plcl1 or Plcb2 or Plcd1

39. ATP:1D-Myo-Inositol-Hexakisphosphate 5-Phosphotransferase (HMR_7652)
   atp c10h12n5o13p3 + Phytic acid → proton + adp c10h12n5o10p2 + 5 diphosphoinositol pentakisphosphate c6h6o27p7  (cytosol)
   Genes: Ip6k2 or Ppip5k2 or Ip6k3 or Ppip5k1 or Ip6k1

40. ATP:1D-Myo-Inositol-5-Diphosphate-Pentakisphosphate Phosphotransferase (HMR_7656)
   atp c10h12n5o13p3 + h2o + 5 diphosphoinositol pentakisphosphate c6h6o27p7 → diphosphate + adp c10h12n5o10p2 + Phytic acid  (cytosol)
   Genes: Ppip5k2 or Ppip5k1

41. inositol-1,2,3,4,5,6-hexaphosphate 2-phosphatase (MI123456PP)
   h2o + Phytic acid → proton + phosphate + myo-inositol 1,3,4,5,6-pentakisphosphate(10-)  (cytosol)
   Genes: Ip6k3 or Ip6k1 or LOC100758392 or Nudt4 or LOC103158569

42. inositol-1,3,4,5,6-pentakisphosphate 2-kinase (MI13456PK)
   atp c10h12n5o13p3 + myo-inositol 1,3,4,5,6-pentakisphosphate(10-) → adp c10h12n5o10p2 + Phytic acid  (cytosol)
   Genes: Ippk

43. 5-diphosphoinositol-1,2,3,4,6-pentakisphosphate diphosphohydrolase (PMI12346PH), EC 3.6.1.52
   h2o + 5 diphosphoinositol pentakisphosphate c6h6o27p7 → phosphate + Phytic acid  (cytosol)
   Genes: LOC100758392 or Nudt4 or LOC103158569 or Ip6k3 or Ip6k1

44. inositol hexakisphosphate kinase, nuclear (MINOHPKn), EC 2.7.4.21
   atp c10h12n5o13p3 + Phytic acid → proton + adp c10h12n5o10p2 + 5 diphosphoinositol pentakisphosphate c6h6o27p7  (nucleus)
   Genes: Ip6k2 or Ip6k3 or Ip6k1

45. 5-diphosphoinositol-1,2,3,4,6-pentakisphosphate diphosphohydrolase, nuclear (PMI12346PHn), EC 3.6.1.52
   h2o + 5 diphosphoinositol pentakisphosphate c6h6o27p7 → phosphate + Phytic acid  (nucleus)
   Genes: Ip6k2 or Ip6k1 or Ip6k3 or Nudt4 or LOC100758392 or LOC103158569

46. diphosphoinositol-1,3,4,6-tetrakisphosphate diphosphohydrolase, nucleus (PMI1346PHn)
   h2o + Phytic acid → proton + phosphate + myo-inositol 1,3,4,5,6-pentakisphosphate(10-)  (nucleus)
   Genes: Ip6k3 or Ip6k2 or Ip6k1 or LOC100758392 or LOC103158569

47. phosphatidylinositol-3,4,5-trisphosphate 3-phosphatase, nuclear (PI345P3Pn)
   h2o + 1-phosphatidyl-1d-myo-inositol 3,4,5-trisphosphate(7-) → phosphate + phosphatidylinositol 4,5-bisphosphate  (nucleus)
   Genes: Pten

48. phosphatidylinositol 4,5-bisphosphate 3-kinase, nuclear (PI45P3Kn)
   atp c10h12n5o13p3 + phosphatidylinositol 4,5-bisphosphate → proton + adp c10h12n5o10p2 + 1-phosphatidyl-1d-myo-inositol 3,4,5-trisphosphate(7-)  (nucleus)

49. phosphatidylinositol-3,4-bisphosphate 3-phosphatase, nuclear (PI34P3Pn)
   h2o + 1-phosphatidyl-1d-myo-inositol 3,4-bisphosphate(5-) → phosphate + 1-phosphatidyl-1d-myo-inositol 4-phosphate(3-)  (nucleus)
   Genes: Pten

50. phosphatidylinositol 4-phosphate 3-kinase, nuclear (PI4P3Kn)
   atp c10h12n5o13p3 + 1-phosphatidyl-1d-myo-inositol 4-phosphate(3-) → proton + adp c10h12n5o10p2 + 1-phosphatidyl-1d-myo-inositol 3,4-bisphosphate(5-)  (nucleus)

Genes: Mtmr7, Phpt1, Mtmr1, Mtmr2, Tns2, Nt5dc3, Fig4, Plppr5, Nt5c, Sgpp1, Ctdspl2, Ptprq, Mtmr6, Dusp11, Ptpdc1, Plpp7, Sgpp2, Mtmr14, Inppl1, Pmpca, Inpp5f, Nt5m, Plpp6, Sacm1l, LOC100758361, LOC100753123, Pten, Minpp1, Itpk1, LOC100750926, Pip5k1a, Pip5kl1, Pip5k1c, Pigq, Pigh, Pigc, Pyurf, Piga, LOC100769454, Pigy, Pigl, Pigw, Ip6k2, Ppip5k2, Ip6k3, Ppip5k1, Ip6k1, LOC100758392, Nudt4, LOC103158569, Ippk, Inpp5d, Synj1, Inpp5j, Inpp5b, Inpp5e, Inpp5a, Itpka, Itpkc, Itpkb, LOC100755639, Inpp1, Impa1, Impa2, Isyna1, Synj2, Pip4k2b, Pip4k2a, Pikfyve, Pik3ca, Pik3cb, Pik3cd, Pik3r1, Pik3r2, LOC100774067, Pip4p1, Pip4p2, Inpp5k, Ocrl, Plcz1, Plcd3, Plcxd2, Plch1, Plce1, Plcg2, Plcb4, Plcb1, Plcb3, Plcg1, Plcl1, Plcd4, Plcb2, Plch2, Plcd1, Pik3cg, Pik3r5, Pik3r6, Pik3c2g, Pik3c2a, Pik3c2b, Pik3c3, Pip4k2c, Pik3r4